manualGapfilling (sysbiolux/ISB705MetabolicNetworkModeling): photons
Organism: Arabidopsis thaliana
1 reaction.

Boundary reactions, unknownCompartment6, enters the system: hv_p.